One subsystem of Gut microbiome atlas model msp_0080, a genome-scale metabolic model of Prevotellamassilia timonensis (metagenomic species pangenome msp_0080): 16 reactions.
The model file names no subsystems; reactions are grouped by the subsystem or pathway that their identifiers have in BiGG, VMH, KEGG or MetaCyc, so a group may be only a fragment of its pathway.

- H2O + Glycerol-3-phosphate → Phosphate + H+ + Glycerol in the cytosol. Glycerol-3-phosphate phosphohydrolase (EC 3.1.3.21), no gene assigned.
- NADH + H+ + Glycerone → NAD + Glycerol in the cytosol. Glycerol:NAD+ oxidoreductase (EC 1.1.1.6), no gene assigned.
- NADH + H+ + D-Glyceraldehyde → NAD + Glycerol in the cytosol. Glycerol:NAD+ oxidoreductase (EC 1.1.1.1, 1.1.1.2, 1.1.1.21, 1.1.1.72), no gene assigned.
- NADPH + H+ + D-Glyceraldehyde → NADP + Glycerol in the cytosol. Glycerol:NADP+ oxidoreductase (EC 1.1.1.1, 1.1.1.2, 1.1.1.21, 1.1.1.72), no gene assigned.
- H2O + NAD + D-Glyceraldehyde → NADH + 2 H+ + Glycerate in the cytosol. D-Glyceraldehyde:NAD+ oxidoreductase (EC 1.2.1.3), no gene assigned.
- NADH + H+ + 3-Hydroxypropanal → NAD + 1,3-Propanediol in the cytosol. propane-1,3-diol:NAD+ 1-oxidoreductase (EC 1.1.1.202), no gene assigned.
- Glycerol-3-phosphate + Acyl-CoA → CoA + 1-Acyl-sn-glycerol 3-phosphate in the cytosol. acyl-CoA:sn-glycerol-3-phosphate 1-O-acyltransferase (EC 2.3.1.15), no gene assigned.
- 1-Acyl-sn-glycerol 3-phosphate + Acyl-CoA → CoA + 1,2-diacyl-sn-glycerol 3-phosphate in the cytosol. 1-acylglycerol-3-phosphate O-acyltransferase (EC 2.3.1.51), no gene assigned.
- H2O + DGDG → Galactose + MGDG in the cytosol. Digalactosyl-diacylglycerol galactohydrolase (EC 3.2.1.22), no gene assigned.
- H2O + Glyceride → Carboxylic acid + H+ + Glycerol in the cytosol. Glycerol-ester acylhydrolase (EC 3.1.1.23, 3.1.1.79), no gene assigned.
- ATP + 1,2-Diacyl-sn-glycerol → ADP + 1,2-diacyl-sn-glycerol 3-phosphate in the cytosol. ATP:1,2-diacylglycerol 3-phosphotransferase (EC 2.7.1.107), no gene assigned.
- H2O + 1,2-Diacyl-sn-glycerol → Carboxylic acid + H+ + Glyceride in the cytosol. 1,2-Diacyl-sn-glycerol acylhydrolase (EC 3.1.1.3, 3.1.1.79), no gene assigned.
- UDP-glucose + 1,2-Diacyl-sn-glycerol ⇌ UDP + Glcbeta1->3acyl2Gro in the cytosol. UDPglucose:1,2-diacylglycerol 3-D-glucosyltransferase (EC 2.4.1.157), no gene assigned.
- UDP-glucose + Glcbeta1->3acyl2Gro ⇌ UDP + Diglucosyl-diacylglycerol in the cytosol. Diglucosyl diacylglycerol synthase (EC 2.4.1.-), no gene assigned.
- Phosphatidylglycerol + Diglucosyl-diacylglycerol ⇌ 1,2-Diacyl-sn-glycerol + Glycerophosphoglycoglycerolipid in the cytosol. Phosphatidylglycerol:membrane-derived-oligosaccharide-D-glucose (EC 2.7.8.20), no gene assigned.
- UDP-6-sulfoquinovose + 1,2-Diacyl-sn-glycerol ⇌ UDP + SQDG in the cytosol. UDP-sulfoquinovose:diacylglycerol alpha-D-sulfoquinovosyltransferase (EC 2.4.1.-), no gene assigned.

Subsystem: Glycerolipid metabolism